A KEGG organism pathway
Organism: Francisella frigiditurris (Prokaryotes > Bacteria > other Gammaproteobacteria > Francisella)
The steps and any description are KEGG's general ones. This genome's genes are matched to them by orthology.

[Reaction sequence 1]
1) Acetyl-CoA + Oxaloacetate <=> Citrate. Citrate + CoA <=> Acetyl-CoA + H2O + Oxaloacetate (R00351, EC 2.3.3.1). Catalysed by citrate synthase: gltA (KX01_369).
2) Citrate => Isocitrate. Citrate <=> cis-Aconitate + H2O (R01325, EC 4.2.1.3). Catalysed by aconitate hydratase: acnA (KX01_614). Then: Isocitrate <=> cis-Aconitate + H2O (R01900, EC 4.2.1.3). Catalysed by aconitate hydratase: acnA. Alternatively: Citrate <=> Isocitrate (R01324, EC 4.2.1.3). Catalysed by aconitate hydratase: acnA.
3) Isocitrate => 2-Oxoglutarate. Isocitrate + NADP+ <=> Oxalosuccinate + NADPH + H+ (R01899, EC 1.1.1.42). Catalysed by isocitrate dehydrogenase: KX01_1768. Then: Oxalosuccinate <=> 2-Oxoglutarate + CO2 (R00268, EC 1.1.1.42). Catalysed by isocitrate dehydrogenase: KX01_1768. Alternatively: Isocitrate + NADP+ <=> 2-Oxoglutarate + CO2 + NADPH + H+ (R00267, EC 1.1.1.42). Catalysed by isocitrate dehydrogenase: KX01_1768.
4) 2-Oxoglutarate + Enzyme N6-(lipoyl)lysine => [Dihydrolipoyllysine-residue succinyltransferase] S-succinyldihydrolipoyllysine. 2-Oxoglutarate + Thiamin diphosphate <=> 3-Carboxy-1-hydroxypropyl-ThPP + CO2 (R00621, EC 1.2.4.2). Catalysed by 2-oxoglutarate dehydrogenase E1 component: sucA (KX01_364). Then: 3-Carboxy-1-hydroxypropyl-ThPP + Enzyme N6-(lipoyl)lysine <=> [Dihydrolipoyllysine-residue succinyltransferase] S-succinyldihydrolipoyllysine + Thiamin diphosphate (R03316, EC 1.2.4.2). Catalysed by 2-oxoglutarate dehydrogenase E1 component: sucA. Alternatively: 2-Oxoglutarate + Enzyme N6-(lipoyl)lysine <=> [Dihydrolipoyllysine-residue succinyltransferase] S-succinyldihydrolipoyllysine + CO2 (R01700, EC 1.2.4.2). Catalysed by 2-oxoglutarate dehydrogenase E1 component: sucA.
5) [Dihydrolipoyllysine-residue succinyltransferase] S-succinyldihydrolipoyllysine => Succinyl-CoA + Enzyme N6-(dihydrolipoyl)lysine. Succinyl-CoA + Enzyme N6-(dihydrolipoyl)lysine <=> CoA + [Dihydrolipoyllysine-residue succinyltransferase] S-succinyldihydrolipoyllysine (R02570, EC 2.3.1.61). Catalysed by 2-oxoglutarate dehydrogenase E2 component (dihydrolipoamide succinyltransferase): sucB (KX01_363).
6) Enzyme N6-(dihydrolipoyl)lysine => Enzyme N6-(lipoyl)lysine. Enzyme N6-(dihydrolipoyl)lysine + NAD+ <=> Enzyme N6-(lipoyl)lysine + NADH + H+ (R07618, EC 1.8.1.4). Catalysed by dihydrolipoyl dehydrogenase: lpdA (KX01_779).
7) Succinyl-CoA <=> Succinate. ATP + Succinate + CoA <=> ADP + Orthophosphate + Succinyl-CoA (R00405, EC 6.2.1.5). Catalysed by succinyl-CoA synthetase alpha subunit: sucD (KX01_1148); succinyl-CoA synthetase beta subunit: sucC (KX01_1149).
8) Succinate <=> Fumarate. Quinone + Succinate <=> Hydroquinone + Fumarate (R02164, EC 1.3.5.1). Catalysed by succinate dehydrogenase flavoprotein subunit: sdhA (KX01_366); succinate dehydrogenase iron-sulfur subunit: KX01_365; succinate dehydrogenase cytochrome b subunit: sdhC (KX01_368); succinate dehydrogenase membrane anchor subunit: sdhD (KX01_367).
9) Fumarate <=> (S)-Malate. (S)-Malate <=> Fumarate + H2O (R01082, EC 4.2.1.2). Catalysed by fumarate hydratase, class I: KX01_108; fumarate hydratase, class II: fumC (KX01_472).
10) (S)-Malate <=> Oxaloacetate. (S)-Malate + NAD+ <=> Oxaloacetate + NADH + H+ (R00342, EC 1.1.1.37). Catalysed by malate dehydrogenase: mdh (KX01_1527).

[Reaction sequence 2]
1) Glycerone phosphate <=> D-Glyceraldehyde 3-phosphate. D-Glyceraldehyde 3-phosphate <=> Glycerone phosphate (R01015, EC 5.3.1.1). Catalysed by triosephosphate isomerase (TIM): tpiA (KX01_359).
2) D-Glyceraldehyde 3-phosphate <=> 3-Phospho-D-glyceroyl phosphate. D-Glyceraldehyde 3-phosphate + Orthophosphate + NAD+ <=> 3-Phospho-D-glyceroyl phosphate + NADH + H+ (R01061, EC 1.2.1.12). Catalysed by glyceraldehyde 3-phosphate dehydrogenase (phosphorylating): gap (KX01_967).
3) 3-Phospho-D-glyceroyl phosphate <=> 3-Phospho-D-glycerate. ATP + 3-Phospho-D-glycerate <=> ADP + 3-Phospho-D-glyceroyl phosphate (R01512, EC 2.7.2.3). Catalysed by phosphoglycerate kinase: pgk (KX01_968).
4) 3-Phospho-D-glycerate <=> 2-Phospho-D-glycerate. 2-Phospho-D-glycerate <=> 3-Phospho-D-glycerate (R01518, EC 5.4.2.12). Catalysed by 2,3-bisphosphoglycerate-independent phosphoglycerate mutase: gpmI (KX01_890).
5) 2-Phospho-D-glycerate <=> Phosphoenolpyruvate. 2-Phospho-D-glycerate <=> Phosphoenolpyruvate + H2O (R00658, EC 4.2.1.11). Catalysed by enolase 1/2/3: eno (KX01_1210).
6) Phosphoenolpyruvate => Pyruvate. ATP + Pyruvate <=> ADP + Phosphoenolpyruvate (R00200, EC 2.7.1.40). Catalysed by pyruvate kinase: pyk (KX01_969).

[Reaction sequence 3]
1) D-Fructose 6-phosphate + D-Glyceraldehyde 3-phosphate <=> D-Erythrose 4-phosphate + D-Xylulose 5-phosphate (R01067, EC 2.2.1.1). Catalysed by transketolase: tkt (KX01_966).
2) D-Erythrose 4-phosphate + D-Fructose 6-phosphate <=> Sedoheptulose 7-phosphate + D-Glyceraldehyde 3-phosphate. Sedoheptulose 7-phosphate + D-Glyceraldehyde 3-phosphate <=> D-Erythrose 4-phosphate + D-Fructose 6-phosphate (R08575, EC 2.2.1.2). Catalysed by transaldolase: tal (KX01_1403).
3) Sedoheptulose 7-phosphate + D-Glyceraldehyde 3-phosphate <=> D-Ribose 5-phosphate + D-Xylulose 5-phosphate (R01641, EC 2.2.1.1). Catalysed by transketolase: tkt.
4) D-Xylulose 5-phosphate <=> D-Ribulose 5-phosphate. D-Ribulose 5-phosphate <=> D-Xylulose 5-phosphate (R01529, EC 5.1.3.1). Catalysed by ribulose-phosphate 3-epimerase: rpe (KX01_1110).
5) D-Ribulose 5-phosphate <=> D-Ribose 5-phosphate. D-Ribose 5-phosphate <=> D-Ribulose 5-phosphate (R01056, EC 5.3.1.6). Catalysed by ribose 5-phosphate isomerase A: rpiA (KX01_1715).

[Reaction sequence 4]
1) Glycine + Lipoylprotein <=> [Protein]-S8-aminomethyldihydrolipoyllysine + CO2 (R03425, EC 1.4.4.2). Catalysed by glycine cleavage system P protein (glycine dehydrogenase) subunit 1: KX01_834; glycine cleavage system P protein (glycine dehydrogenase) subunit 2: KX01_835.
2) [Protein]-S8-aminomethyldihydrolipoyllysine + Tetrahydrofolate <=> Dihydrolipoylprotein + 5,10-Methylenetetrahydrofolate + Ammonia (R04125, EC 2.1.2.10). Catalysed by glycine cleavage system T protein (aminomethyltransferase): gcvT (KX01_832).
3) Dihydrolipoylprotein => Lipoylprotein. Dihydrolipoylprotein + NAD+ <=> Lipoylprotein + NADH + H+ (R03815, EC 1.8.1.4). Catalysed by dihydrolipoyl dehydrogenase: lpdA.
4) From the substrate of step 2: Glycine + Tetrahydrofolate => Ammonia + 5,10-Methylenetetrahydrofolate. Glycine + Tetrahydrofolate + NAD+ <=> 5,10-Methylenetetrahydrofolate + Ammonia + CO2 + NADH + H+ (R01221, EC 1.4.1.27). Catalysed by glycine cleavage system P protein (glycine dehydrogenase) subunit 1: KX01_834; glycine cleavage system P protein (glycine dehydrogenase) subunit 2: KX01_835; dihydrolipoyl dehydrogenase: lpdA; glycine cleavage system T protein (aminomethyltransferase): gcvT; glycine cleavage system H protein: gcvH (KX01_1129), gcvH (KX01_833).

[Reaction sequence 5]
1) 3-Phospho-D-glycerate => 3-Phosphonooxypyruvate. 3-Phospho-D-glycerate + NAD+ <=> 3-Phosphonooxypyruvate + NADH + H+ (R01513, EC 1.1.1.95). Catalysed by D-3-phosphoglycerate dehydrogenase / 2-oxoglutarate reductase: KX01_1082.
2) 3-Phosphonooxypyruvate => O-Phospho-L-serine. O-Phospho-L-serine + 2-Oxoglutarate <=> 3-Phosphonooxypyruvate + L-Glutamate (R04173, EC 2.6.1.52). Catalysed by phosphoserine aminotransferase: KX01_1548.
3) O-Phospho-L-serine => L-Serine. O-Phospho-L-serine + H2O <=> L-Serine + Orthophosphate (R00582, EC 3.1.3.3). Catalysed by phosphoserine phosphatase: KX01_1810.

[Reaction sequence 6]
1) Acetyl-CoA <=> Acetyl phosphate. Acetyl-CoA + Orthophosphate <=> CoA + Acetyl phosphate (R00230, EC 2.3.1.8). Catalysed by phosphate acetyltransferase: pta (KX01_542).
2) Acetyl phosphate <=> Acetate. ATP + Acetate <=> ADP + Acetyl phosphate (R00315, EC 2.7.2.1). Catalysed by acetate kinase: ackA (KX01_541).

[Reaction sequence 7 (genes listed for only part of it)]
1) CO2 + D-Ribulose 1,5-bisphosphate => 3-Phospho-D-glycerate. Reaction R00024. No gene is listed for this step.
2) 3-Phospho-D-glycerate <=> 3-Phospho-D-glyceroyl phosphate. Reaction R01512 (pgk), as in step 3 of reaction sequence 2.
3) 3-Phospho-D-glyceroyl phosphate <=> D-Glyceraldehyde 3-phosphate. Reaction R01061 (gap), as in step 2 of reaction sequence 2.
4) D-Glyceraldehyde 3-phosphate <=> Glycerone phosphate. Reaction R01015 (tpiA), as in step 1 of reaction sequence 2.
5) D-Glyceraldehyde 3-phosphate + Glycerone phosphate <=> D-Fructose 1,6-bisphosphate. D-Fructose 1,6-bisphosphate <=> Glycerone phosphate + D-Glyceraldehyde 3-phosphate (R01068, EC 4.1.2.13). Catalysed by fructose-bisphosphate aldolase, class II: fba (KX01_970).
6) D-Fructose 1,6-bisphosphate => D-Fructose 6-phosphate. D-Fructose 1,6-bisphosphate + H2O <=> D-Fructose 6-phosphate + Orthophosphate (R00762, EC 3.1.3.11). Catalysed by fructose-1,6-bisphosphatase II: glpX (KX01_707).
7) D-Fructose 6-phosphate + D-Glyceraldehyde 3-phosphate <=> D-Erythrose 4-phosphate + D-Xylulose 5-phosphate. Reaction R01067 (tkt), as in step 1 of reaction sequence 3.
8) D-Erythrose 4-phosphate + Glycerone phosphate => Sedoheptulose 1,7-bisphosphate. Sedoheptulose 1,7-bisphosphate <=> Glycerone phosphate + D-Erythrose 4-phosphate (R01829, EC 4.1.2.13). Catalysed by fructose-bisphosphate aldolase, class II: fba.
9) From the product of step 7: D-Erythrose 4-phosphate + D-Fructose 6-phosphate <=> Sedoheptulose 7-phosphate + D-Glyceraldehyde 3-phosphate. Reaction R08575 (tal), as in step 2 of reaction sequence 3.
10) From the product of step 8: Sedoheptulose 1,7-bisphosphate => Sedoheptulose 7-phosphate. Reaction R01845. No gene is listed for this step.
11) Sedoheptulose 7-phosphate + D-Glyceraldehyde 3-phosphate <=> D-Ribose 5-phosphate + D-Xylulose 5-phosphate. Reaction R01641 (tkt), as in step 3 of reaction sequence 3.
12) D-Ribose 5-phosphate <=> D-Ribulose 5-phosphate. Reaction R01056 (rpiA), as in step 5 of reaction sequence 3.
13) From the product of step 11: D-Xylulose 5-phosphate <=> D-Ribulose 5-phosphate. Reaction R01529 (rpe), as in step 4 of reaction sequence 3.
14) D-Ribulose 5-phosphate => D-Ribulose 1,5-bisphosphate. Reaction R01523. No gene is listed for this step.

[Reaction sequence 8 (genes listed for only part of it)]
1) alpha-D-Glucose => alpha-D-Glucose 6-phosphate. ATP + alpha-D-Glucose <=> ADP + alpha-D-Glucose 6-phosphate (R01786, EC 2.7.1.2). Catalysed by glucokinase: glk (KX01_2); glucokinase: KX01_1270, KX01_872.
2) alpha-D-Glucose 6-phosphate <=> D-Fructose 6-phosphate (R13199, EC 5.3.1.9). Catalysed by glucose-6-phosphate isomerase: pgi (KX01_1832).
3) D-Fructose 6-phosphate => D-Fructose 1,6-bisphosphate. Reaction R00756 or R05805. No gene is listed for this step.
4) D-Fructose 1,6-bisphosphate <=> Glycerone phosphate + D-Glyceraldehyde 3-phosphate. Reaction R01068 (fba), as in step 5 of reaction sequence 7.
5) Glycerone phosphate <=> D-Glyceraldehyde 3-phosphate. Reaction R01015 (tpiA), as in step 1 of reaction sequence 2.
6) D-Glyceraldehyde 3-phosphate <=> 3-Phospho-D-glyceroyl phosphate. Reaction R01061 (gap), as in step 2 of reaction sequence 2.
7) 3-Phospho-D-glyceroyl phosphate <=> 3-Phospho-D-glycerate. Reaction R01512 (pgk), as in step 3 of reaction sequence 2.
8) 3-Phospho-D-glycerate <=> 2-Phospho-D-glycerate. Reaction R01518 (gpmI), as in step 4 of reaction sequence 2.
9) 2-Phospho-D-glycerate <=> Phosphoenolpyruvate. Reaction R00658 (eno), as in step 5 of reaction sequence 2.
10) Phosphoenolpyruvate => Pyruvate. Reaction R00200 (pyk), as in step 6 of reaction sequence 2.

[Reaction sequence 9 (genes listed for only part of it)]
1) D-Gluconic acid => 2-Dehydro-3-deoxy-D-gluconate. Reaction R01538. No gene is listed for this step.
2) 2-Dehydro-3-deoxy-D-gluconate => 2-Dehydro-3-deoxy-6-phospho-D-gluconate. ATP + 2-Dehydro-3-deoxy-D-gluconate <=> ADP + 2-Dehydro-3-deoxy-6-phospho-D-gluconate (R01541, EC 2.7.1.45). Catalysed by 2-dehydro-3-deoxygluconokinase: KX01_1379.
3) 2-Dehydro-3-deoxy-6-phospho-D-gluconate <=> D-Glyceraldehyde 3-phosphate + Pyruvate (R05605, EC 4.1.2.14). Catalysed by 2-dehydro-3-deoxyphosphogluconate aldolase / (4S)-4-hydroxy-2-oxoglutarate aldolase: eda (KX01_1380).
4) D-Glyceraldehyde 3-phosphate <=> 3-Phospho-D-glyceroyl phosphate. Reaction R01061 (gap), as in step 2 of reaction sequence 2.
5) 3-Phospho-D-glyceroyl phosphate <=> 3-Phospho-D-glycerate. Reaction R01512 (pgk), as in step 3 of reaction sequence 2.

[Reaction sequence 10 (genes listed for only part of it)]
1) Phosphoenolpyruvate => Oxaloacetate. Orthophosphate + Oxaloacetate <=> H2O + Phosphoenolpyruvate + CO2 (R00345, EC 4.1.1.31). Catalysed by phosphoenolpyruvate carboxylase: KX01_887.
2) Oxaloacetate <=> L-Aspartate. Reaction R00355. No gene is listed for this step.
3) L-Aspartate <=> Oxaloacetate. Reaction R00355. No gene is listed for this step.
4) Oxaloacetate => Phosphoenolpyruvate. ATP + Oxaloacetate <=> ADP + Phosphoenolpyruvate + CO2 (R00341, EC 4.1.1.49). Catalysed by phosphoenolpyruvate carboxykinase (ATP): KX01_1018.

[Further reactions]
- Acetyl-CoA => Malonyl-CoA. ATP + Acetyl-CoA + HCO3- <=> ADP + Orthophosphate + Malonyl-CoA (R00742, EC 6.4.1.2). Catalysed by acetyl-CoA carboxylase, biotin carboxylase subunit: accC (KX01_1735); acetyl-CoA carboxylase carboxyl transferase subunit alpha: accA (KX01_762); acetyl-CoA carboxylase carboxyl transferase subunit beta: accD (KX01_143); acetyl-CoA carboxylase biotin carboxyl carrier protein: accB (KX01_1734).
- (S)-3-Hydroxybutanoyl-CoA <=> Acetoacetyl-CoA. (S)-3-Hydroxybutanoyl-CoA + NAD+ <=> Acetoacetyl-CoA + NADH + H+ (R01975, EC 1.1.1.35). Catalysed by 3-hydroxyacyl-CoA dehydrogenase: KX01_1772.
- Pyruvate => Phosphoenolpyruvate. ATP + Pyruvate + Orthophosphate <=> AMP + Phosphoenolpyruvate + Diphosphate (R00206, EC 2.7.9.1). Catalysed by pyruvate, orthophosphate dikinase: ppdK (KX01_236).
- Hydrogen peroxide => Oxygen. 2 Hydrogen peroxide <=> Oxygen + 2 H2O (R00009, EC 1.11.1.6). Catalysed by catalase: KX01_1552.
- Glycine => L-Serine. 5,10-Methylenetetrahydrofolate + Glycine + H2O <=> Tetrahydrofolate + L-Serine (R00945, EC 2.1.2.1). Catalysed by glycine hydroxymethyltransferase: KX01_1682.
- (S)-Malate <=> Pyruvate. (S)-Malate + NAD+ <=> Pyruvate + CO2 + NADH + H+ (R00214, EC 1.1.1.38). Catalysed by malate dehydrogenase (oxaloacetate-decarboxylating): KX01_17.
- Acetate => Acetyl-CoA. ATP + Acetate + CoA <=> AMP + Diphosphate + Acetyl-CoA (R00235, EC 6.2.1.1). Catalysed by acetyl-CoA synthetase: acs (KX01_1056).
- 10-Formyltetrahydrofolate => 5,10-Methenyltetrahydrofolate. 5,10-Methenyltetrahydrofolate + H2O <=> 10-Formyltetrahydrofolate + H+ (R01655, EC 3.5.4.9). Catalysed by methylenetetrahydrofolate dehydrogenase (NADP+) / methenyltetrahydrofolate cyclohydrolase: folD (KX01_31).
- 5,10-Methenyltetrahydrofolate => 5,10-Methylenetetrahydrofolate. 5,10-Methylenetetrahydrofolate + NADP+ <=> 5,10-Methenyltetrahydrofolate + NADPH (R01220, EC 1.5.1.5). Catalysed by methylenetetrahydrofolate dehydrogenase (NADP+) / methenyltetrahydrofolate cyclohydrolase: folD.
- L-Serine => O-Acetyl-L-serine. L-Serine + Acetyl-CoA <=> O-Acetyl-L-serine + CoA (R00586, EC 2.3.1.30). Catalysed by serine O-acetyltransferase: KX01_1740.
- D-Ribose 5-phosphate <=> 5-Phospho-alpha-D-ribose 1-diphosphate. ATP + D-Ribose 5-phosphate <=> AMP + 5-Phospho-alpha-D-ribose 1-diphosphate (R01049, EC 2.7.6.1). Catalysed by ribose-phosphate pyrophosphokinase: prs (KX01_1458).
- (Z)-But-2-ene-1,2,3-tricarboxylate <=> (2S,3R)-3-Hydroxybutane-1,2,3-tricarboxylate. (2S,3R)-3-Hydroxybutane-1,2,3-tricarboxylate <=> (Z)-But-2-ene-1,2,3-tricarboxylate + H2O (R04425, EC 4.2.1.99). Catalysed by aconitate hydratase A / 2-methylisocitrate dehydratase: acnA.
- Pyruvate => Acetyl-CoA. Pyruvate + CoA + NAD+ <=> Acetyl-CoA + CO2 + NADH + H+ (R00209, EC 1.2.1.104). Catalysed by pyruvate dehydrogenase E1 component: aceE (KX01_777); dihydrolipoyl dehydrogenase: lpdA; pyruvate dehydrogenase E2 component (dihydrolipoyllysine-residue acetyltransferase): aceF (KX01_778).
- 2-Oxoglutarate => Succinyl-CoA. 2-Oxoglutarate + CoA + NAD+ <=> Succinyl-CoA + CO2 + NADH + H+ (R08549, EC 1.2.1.105). Catalysed by 2-oxoglutarate dehydrogenase E1 component: sucA; dihydrolipoyl dehydrogenase: lpdA; 2-oxoglutarate dehydrogenase E2 component (dihydrolipoamide succinyltransferase): sucB.
- alpha-D-Glucose 6-phosphate <=> beta-D-Fructose 6-phosphate (R02740, EC 5.3.1.9). Catalysed by glucose-6-phosphate isomerase: pgi.
- L-Serine => Ammonia + Pyruvate. L-Serine <=> Pyruvate + Ammonia (R00220, EC 4.3.1.17). Catalysed by L-serine dehydratase: KX01_1801.
- Formaldehyde => Formate. S-(Hydroxymethyl)glutathione + NAD+ <=> S-Formylglutathione + NADH + H+ (R06983, EC 1.1.1.284). Catalysed by S-(hydroxymethyl)glutathione dehydrogenase / alcohol dehydrogenase: KX01_1560.

This pathway is Carbon metabolism - Francisella frigiditurris.
KEGG pathway frc01200
Class: Pathway map

Carbon metabolism is the most basic aspect of life. This map presents an overall view of central carbon metabolism, where the number of carbons is shown for each compound denoted by a circle, excluding a cofactor (CoA, CoM, THF, or THMPT) that is replaced by an asterisk. The map contains carbon utilization pathways of glycolysis (map00010), pentose phosphate pathway (map00030), and citrate cycle (map00020), and six known carbon fixation pathways (map00710 and map00720) as well as some pathways of methane metabolism (map00680). The six carbon fixation pathways are: (1) reductive pentose phosphate cycle (Calvin cycle) in plants and cyanobacteria that perform oxygenic photosynthesis, (2) reductive citrate cycle in photosynthetic green sulfur bacteria and some chemolithoautotrophs, (3) 3-hydroxypropionate bi-cycle in photosynthetic green nonsulfur bacteria, two variants of 4-hydroxybutyrate pathways in Crenarchaeota called (4) hydroxypropionate-hydroxybutyrate cycle and (5) dicarboxylate-hydroxybutyrate cycle, and (6) reductive acetyl-CoA pathway in methanogenic bacteria.

[Modules complete in this genome]
- Serine biosynthesis, glycerate-3P => serine (M00020)
- Citrate cycle, first carbon oxidation, oxaloacetate => 2-oxoglutarate (M00010)
- Citrate cycle, second carbon oxidation, 2-oxoglutarate => oxaloacetate (M00011)
- Glycolysis, core module involving three-carbon compounds (M00002)
- PRPP biosynthesis, ribose-5P => PRPP (M00005)
- Pentose phosphate pathway, non-oxidative phase, fructose-6P => ribose-5P (M00007)
- Citrate cycle (TCA cycle, Krebs cycle) (M00009)
- Glycine cleavage system (M00621)
- Phosphate acetyltransferase-acetate kinase pathway, acetyl-CoA => acetate (M00579)
- CAM (Crassulacean acid metabolism), dark (M00168)
- Pyruvate oxidation, pyruvate => acetyl-CoA (M00307)
